AGORA2 Escherichia coli DEC9B: Pentose and glucuronate interconversions
Organism: Escherichia coli DEC9B
32 reactions and 51 genes.

1. 2-dehydro-3-deoxy-D-pentonate aldolase (2DDPENGAL)
   2-Dehydro-3-deoxy-L-pentonate <-> glycolaldehyde + Pyruvate  (cytosol)
   Genes: WP_001198699.1

2. 2-Dehydro-3-deoxy-D-fuconate glycolaldehyde (DHDOFGA)
   2-Dehydro-3-deoxy-D-fuconate <-> (R)-lactaldehyde + Pyruvate  (cytosol)
   Genes: WP_001198699.1

3. lacaldehyde reductase (R-propane-1,2-diol forming) (LCARR), EC 1.1.1.77
   proton + (R)-lactaldehyde + Nicotinamide adenine dinucleotide - reduced <-> (R)-propane-1,2-diol + Nicotinamide adenine dinucleotide  (cytosol)
   Genes: WP_000009270.1 or WP_000013588.1 or BD08_RS08775

4. Lacaldehyde reductase (R-propane-1,2-diol forming), NADPH (LCARRy), EC 1.1.1.21
   proton + (R)-lactaldehyde + Nicotinamide adenine dinucleotide phosphate - reduced <-> (R)-propane-1,2-diol + Nicotinamide adenine dinucleotide phosphate  (cytosol)
   Genes: WP_001058807.1

5. arabinose-5-phosphate isomerase (A5PISO), EC 5.3.1.13
   D-ribulose 5-phosphate(2-) <-> D-Arabinose 5-phosphate  (cytosol)
   Genes: (BD08_RS08685 or BD08_RS06530) or BD08_RS08530

6. ATP:D-arabinose 5-phosphotransferase (ARABDPT)
   D-Arabinose + ATP <-> ADP + D-Arabinose 5-phosphate + proton  (cytosol)
   Genes: BD08_RS03850

7. L-Arabitol:NAD+ 1-oxidoreductase (ABTLOR)
   L-arabinitol + Nicotinamide adenine dinucleotide <-> L-arabinose + proton + Nicotinamide adenine dinucleotide - reduced  (cytosol)
   Genes: WP_001058807.1

8. L-arabinitol:NADP oxidoreductase (ABTOXy), EC 1.1.1.21
   L-arabinitol + Nicotinamide adenine dinucleotide phosphate <-> L-arabinose + proton + Nicotinamide adenine dinucleotide phosphate - reduced  (cytosol)
   Genes: WP_001058807.1

9. L-arabinose isomerase (ARAI), EC 5.3.1.4
   L-arabinose <-> L-Ribulose  (cytosol)
   Genes: (WP_000151734.1 or BD08_RS00025) or (BD08_RS13260 or WP_001170683.1 or BD08_RS15985)

10. altronate hydrolase (ALTRH), EC 4.2.1.7
   D-Altronate -> 2-Dehydro-3-deoxy-D-gluconate + Water  (cytosol)
   Genes: BD08_RS07075 or WP_001199376.1

11. 2-dehydro-3-deoxygluconokinase (DDGLK), EC 2.7.1.178, 2.7.1.45
   2-Dehydro-3-deoxy-D-gluconate + ATP -> 2-Dehydro-3-deoxy-D-gluconate 6-phosphate + ADP + proton  (cytosol)
   Genes: BD08_RS05000

12. 2-deoxy-D-gluconate 3-dehydrogenase (DGC3D2)
   2-Dehydro-3-deoxy-D-gluconate + Nicotinamide adenine dinucleotide <-> 2,5-Diketo-3-deoxy-D-gluconate + proton + Nicotinamide adenine dinucleotide - reduced  (cytosol)
   Genes: WP_000603508.1 or BD08_RS08535

13. 2-deoxy-D-gluconate 3-dehydrogenase (DOGDH)
   2-Deoxy-D-gluconate + Nicotinamide adenine dinucleotide <-> 3-Dehydro-2-deoxy-D-gluconate + proton + Nicotinamide adenine dinucleotide - reduced  (cytosol)
   Genes: WP_000603508.1 or BD08_RS08535

14. D ribose aldose ketose isomerase (DRIBI)
   D-ribose <-> D-ribulose  (cytosol)
   Genes: BD08_RS17600

15. L-Galactono-1,4-lactone:oxygen 3-oxidoreductase (GLACOR)
   L-Galactono-1,4-lactone + O2 <-> L-ascorbate + Hydrogen peroxide + proton  (cytosol)
   Genes: WP_000853970.1

16. D-Galactono-1,4-lactone hydroxyacylhydrolase (GLHAH)
   gamma-D-Galactonolactone + Water <-> D-Galactonate + proton  (cytosol)
   Genes: WP_000635545.1

17. ATP:D-galacturonate 1-phosphotransferase (GLRNTPT)
   ATP + D-Galacturonate <-> ADP + D-Galacturonate 1-phosphate  (cytosol)
   Genes: WP_001295424.1

18. glucuronate isomerase (D-glucuronate) (GUI1), EC 5.3.1.12
   D-glucuronate <-> D-Fructuronate  (cytosol)
   Genes: BD08_RS07070 or WP_000187442.1

19. Mannonate oxidoreductase (MANAO), EC 1.1.1.57
   D-Mannonate + Nicotinamide adenine dinucleotide <-> D-Fructuronate + proton + Nicotinamide adenine dinucleotide - reduced  (cytosol)
   Genes: (WP_000527746.1 or WP_000848223.1 or BD08_RS16395 or BD08_RS00750) or WP_000208201.1

20. glucuronate isomerase (D-galacturonate) (GUI2), EC 5.3.1.12
   D-Galacturonate <-> D-Tagaturonate  (cytosol)
   Genes: BD08_RS07070 or WP_000187442.1

21. tagaturonate reductase (TAGURr), EC 1.1.1.58
   D-Altronate + Nicotinamide adenine dinucleotide <-> proton + Nicotinamide adenine dinucleotide - reduced + D-Tagaturonate  (cytosol)
   Genes: BD08_RS16530 or WP_000854640.1

22. 3-keto-L-gulonate 6-phosphate decarboxylase (KG6PDC), EC 4.1.1.85
   3-keto-L-gulonate-6-phosphate + proton -> Carbon dioxide + L-Xylulose 5-phosphate  (cytosol)
   Genes: BD08_RS01315

23. L-ribulose-5-phosphate 3-epimerase (RB5PE), EC 5.1.3.22, 5.-.-.-
   L-Ribulose 5-phosphate <-> L-Xylulose 5-phosphate  (cytosol)
   Genes: BD08_RS01310 or (BD08_RS20275 or WP_001429378.1)

24. D-mannonate hydrolyase (MNNH), EC 4.2.1.8
   D-Mannonate -> 2-Dehydro-3-deoxy-D-gluconate + Water  (cytosol)
   Genes: WP_000438591.1 or BD08_RS00755

25. ATP:D-ribulose-5-phosphate 1-phosphotransferase (PRKIN), EC 2.7.1.19
   ATP + D-ribulose 5-phosphate(2-) <-> ADP + proton + D-Ribulose 1,5-bisphosphate  (cytosol)
   Genes: WP_001274680.1 or BD08_RS00380

26. L-ribulose-phosphate 4-epimerase (RBP4E), EC 5.1.3.4
   L-Ribulose 5-phosphate <-> D-xylulose 5-phosphate(2-)  (cytosol)
   Genes: WP_000888666.1 or BD08_RS00030

27. Rhamnulokinase (RMK2), EC 2.7.1.5
   ATP + L-xylulose <-> ADP + proton + L-Xylulose 1-phosphate  (cytosol)
   Genes: WP_000144043.1 or BD08_RS04695

28. UDP-glucose 4,6-hydro-lyase (UDP-4-dehydro-6-deoxy-D-glucose-forming) (UDPG46HL)
   UDPglucose <-> Water + UDP-4-dehydro-6-deoxy-D-glucose  (cytosol)
   Genes: WP_000438591.1 or BD08_RS00755

29. UDPglucoseNAD+ oxidoreductase (UDPGDr), EC 1.1.1.22
   Water + 2 Nicotinamide adenine dinucleotide + UDPglucose <-> 3 proton + 2 Nicotinamide adenine dinucleotide - reduced + UDP-D-glucuronate  (cytosol)
   Genes: BD08_RS13360 or WP_000704883.1

30. xylose isomerase (XYLI1), EC 5.3.1.5
   aldehydo-D-xylose <-> D-xylulose  (cytosol)
   Genes: (BD08_RS04495 or WP_001149582.1) or (WP_000790012.1 or BD08_RS02375)

31. 3-Dehydro-L-gulonate:NAD+ 2-oxidoreductase (3DGUR), EC 1.1.1.130
   3-dehydro-L-gulonate + Nicotinamide adenine dinucleotide phosphate <-> (4R,5S)-4,5,6-trihydroxy-2,3-dioxohexanoate + proton + Nicotinamide adenine dinucleotide phosphate - reduced  (cytosol)
   Genes: BD08_RS04450 or BD08_RS04450

32. 2,3 dioxo-L-gulonate reductase (DOGULNR), EC 1.1.1.-
   (4R,5S)-4,5,6-trihydroxy-2,3-dioxohexanoate + proton + Nicotinamide adenine dinucleotide - reduced -> 3-dehydro-L-gulonate + Nicotinamide adenine dinucleotide  (cytosol)
   Genes: BD08_RS04450 or BD08_RS04450

Genes: WP_001198699.1, BD08_RS04450, BD08_RS08685, BD08_RS06530, BD08_RS08530, WP_001058807.1, BD08_RS07075, WP_001199376.1, BD08_RS03850, WP_000151734.1, BD08_RS00025, BD08_RS13260, WP_001170683.1, BD08_RS15985, BD08_RS05000, WP_000603508.1, BD08_RS08535, BD08_RS17600, WP_000853970.1, WP_000635545.1, WP_001295424.1, BD08_RS07070, WP_000187442.1, BD08_RS01315, WP_000009270.1, WP_000013588.1, BD08_RS08775, WP_000527746.1, WP_000848223.1, BD08_RS16395, BD08_RS00750, WP_000208201.1, WP_000438591.1, BD08_RS00755, WP_001274680.1, BD08_RS00380, BD08_RS01310, BD08_RS20275, WP_001429378.1, WP_000888666.1, BD08_RS00030, WP_000144043.1, BD08_RS04695, BD08_RS16530, WP_000854640.1, BD08_RS13360, WP_000704883.1, BD08_RS04495, WP_001149582.1, WP_000790012.1, BD08_RS02375